A KEGG organism pathway
Organism: Biomphalaria glabrata (bloodfluke planorb) (Eukaryotes > Animals > other Protostomes > Mollusks)
Genes are placed on KEGG's reference pathway by orthology. The organism may not use every step.
Only part of this genome's gene assignments is listed here. (part 7 of 10)

[Further reactions]
* Xanthine <=> Xanthosine 5'-phosphate. Xanthosine 5'-phosphate + Diphosphate <=> Xanthine + 5-Phospho-alpha-D-ribose 1-diphosphate (R02142, EC 2.4.2.8). Catalysed by hypoxanthine phosphoribosyltransferase: 106060467.
* Xanthosine 5'-phosphate <=> Xanthosine. Xanthosine 5'-phosphate + H2O <=> Xanthosine + Orthophosphate (R02719, EC 3.1.3.5). Catalysed by 5'-nucleotidase: 106057018, 106073328, 106078667; 5'-nucleotidase: 106053533.
* Xanthosine <=> Xanthine. Xanthosine + Orthophosphate <=> Xanthine + alpha-D-Ribose 1-phosphate (R02297, EC 2.4.2.1). Catalysed by purine-nucleoside phosphorylase: 106050162, 106057906.
* 1,7-Dimethylxanthine <=> 1,7-Dimethyluric acid. 1,7-Dimethylxanthine + Oxygen + H2O <=> 1,7-Dimethyluric acid + Hydrogen peroxide (R07977, EC 1.17.3.2). Catalysed by xanthine dehydrogenase/oxidase: 106053189, 106054344, 106054458, 106055410, 106056807, 106056890, 106056891, 106059682, 106059685, 106061888, 106062035.
* dGTP <=> dGMP. dGTP + H2O <=> dGMP + Diphosphate (R01855, EC 3.6.1.-). Catalysed by XTP/dITP diphosphohydrolase: 106050428.
* Deoxyguanosine <=> dGMP. dGMP + H2O <=> Deoxyguanosine + Orthophosphate (R01968, EC 3.1.3.5, 3.1.3.89). Catalysed by 5'-nucleotidase: 106057018, 106073328, 106078667; 5'-deoxynucleotidase: 106055569, 106069313; 5'-nucleotidase: 106053533.
* Deoxyguanosine <=> Guanine. Deoxyguanosine + Orthophosphate <=> Guanine + 2-Deoxy-D-ribose 1-phosphate (R01969, EC 2.4.2.1). Catalysed by purine-nucleoside phosphorylase: 106050162, 106057906.
* Tetrahydrofolate <=> 10-Formyltetrahydrofolate. 10-Formyltetrahydrofolate + NADP+ + H2O <=> Tetrahydrofolate + CO2 + NADPH + H+ (R00941, EC 1.5.1.6). Catalysed by formyltetrahydrofolate dehydrogenase: 106070094.
* 5,10-Methylenetetrahydrofolate <=> 5-Methyltetrahydrofolate. 5-Methyltetrahydrofolate + NADP+ <=> 5,10-Methylenetetrahydrofolate + NADPH + H+ (R01224, EC 1.5.1.53). Catalysed by methylenetetrahydrofolate reductase (NADPH): 106068520.
* Tetrahydrofolate <=> Folinic acid. Folinic acid + L-Glutamate <=> Tetrahydrofolate + N-Formyl-L-glutamate (R03189, EC 2.1.2.5). Catalysed by glutamate formiminotransferase / formiminotetrahydrofolate cyclodeaminase: 106070973.
* Folinic acid <=> 5,10-Methenyltetrahydrofolate. ATP + Folinic acid + H+ <=> ADP + Orthophosphate + 5,10-Methenyltetrahydrofolate (R02301, EC 6.3.3.2). Catalysed by 5-formyltetrahydrofolate cyclo-ligase: 106058926.
* 5,10-Methenyltetrahydrofolate <=> 5-Formiminotetrahydrofolate. 5-Formiminotetrahydrofolate + H+ <=> 5,10-Methenyltetrahydrofolate + Ammonia (R02302, EC 4.3.1.4). Catalysed by glutamate formiminotransferase / formiminotetrahydrofolate cyclodeaminase: 106070973.
* Tetrahydrofolate <=> 10-Formyltetrahydrofolate. L-Methionyl-tRNA + 10-Formyltetrahydrofolate <=> Tetrahydrofolate + N-Formylmethionyl-tRNA (R03940, EC 2.1.2.9). Catalysed by methionyl-tRNA formyltransferase: 106063351.
* Tetrahydrofolate <=> 5,10-Methenyltetrahydrofolate. 5'-Phosphoribosylglycinamide + 5,10-Methenyltetrahydrofolate + H2O <=> 5'-Phosphoribosyl-N-formylglycinamide + Tetrahydrofolate (R04326, EC 2.1.2.2). Catalysed by phosphoribosylamine--glycine ligase / phosphoribosylglycinamide formyltransferase / phosphoribosylformylglycinamidine cyclo-ligase: 106056062.
* L-Methionine <=> 4-Methylthio-2-oxobutanoic acid. L-Methionine + H2O + Oxygen <=> 4-Methylthio-2-oxobutanoic acid + Ammonia + Hydrogen peroxide (R00648, EC 1.4.3.2). Catalysed by L-amino-acid oxidase: 106053389.
* Methanethiol <=> Hydrogen sulfide. Methanethiol + Oxygen + H2O <=> Hydrogen sulfide + Formaldehyde + Hydrogen peroxide (R01851, EC 1.8.3.4). Catalysed by methanethiol oxidase: 106057747.
* ADP <=> AMP. ADP + H2O <=> AMP + Orthophosphate (R00122, EC 3.6.1.5). Catalysed by apyrase: 106068536.
* AMP <=> Adenosine. ATP + Adenosine <=> ADP + AMP (R00185, EC 2.7.1.20). Catalysed by adenosine kinase: 106057879, 106073830.
* Adenosine <=> Adenine. Adenosine + Orthophosphate <=> Adenine + alpha-D-Ribose 1-phosphate (R01561, EC 2.4.2.1). Catalysed by purine-nucleoside phosphorylase: 106050162, 106057906; purine-nucleoside/S-methyl-5'-thioadenosine phosphorylase / adenosine deaminase: 106065383.
* AMP <=> Adenine. AMP + Diphosphate <=> Adenine + 5-Phospho-alpha-D-ribose 1-diphosphate (R00190, EC 2.4.2.7). Catalysed by adenine phosphoribosyltransferase: 106061811.
* P1,P4-Bis(5'-adenosyl)tetraphosphate <=> ATP. P1,P4-Bis(5'-adenosyl)tetraphosphate + H2O <=> ATP + AMP (R00184, EC 3.6.1.17). Catalysed by bis(5'-nucleosidyl)-tetraphosphatase: 106068560.
* ATP <=> 3',5'-Cyclic AMP. ATP <=> 3',5'-Cyclic AMP + Diphosphate (R00089, EC 4.6.1.1). Catalysed by adenylate cyclase 1: 106067245; adenylate cyclase 2: 106067294; adenylate cyclase 3: 106067539; adenylate cyclase 5: 106061562; adenylate cyclase 9: 106058937.
* 3',5'-Cyclic AMP <=> AMP. 3',5'-Cyclic AMP + H2O <=> AMP (R00191, EC 3.1.4.17, 3.1.4.53). Catalysed by cAMP-specific phosphodiesterase 4: 106059246; dual 3',5'-cyclic-AMP and -GMP phosphodiesterase 11: 106060643; calcium/calmodulin-dependent 3',5'-cyclic nucleotide phosphodiesterase: 106069684; high affinity cAMP-specific 3',5'-cyclic phosphodiesterase 7: 106074072; high affinity cAMP-specific and IBMX-insensitive 3',5'-cyclic phosphodiesterase 8: 106065025; cAMP and cAMP-inhibited cGMP 3',5'-cyclic phosphodiesterase 10: 106066461; cGMP-inhibited 3',5'-cyclic phosphodiesterase A: 106066324.
* dATP <=> dADP. dATP + Pyruvate <=> dADP + Phosphoenolpyruvate (R01138, EC 2.7.1.40). Catalysed by pyruvate kinase: 106069831, 106072351.
* dADP <=> dAMP. ATP + dAMP <=> ADP + dADP (R01547, EC 2.7.4.3). Catalysed by adenylate kinase: 106058474, 106061869, 106065688; adenylate kinase: 106061602; adenylate/nucleoside-diphosphate kinase: 106064580.
* dAMP <=> Deoxyadenosine. dAMP + H2O <=> Deoxyadenosine + Orthophosphate (R02088, EC 3.1.3.5, 3.1.3.89). Catalysed by 5'-nucleotidase: 106057018, 106073328, 106078667; 5'-deoxynucleotidase: 106055569, 106069313; 5'-nucleotidase: 106053533.
* Deoxyadenosine <=> Deoxyinosine. Deoxyadenosine + H2O <=> Deoxyinosine + Ammonia (R02556, EC 3.5.4.4). Catalysed by adenosine deaminase CECR1: 106052158, 106060930, 106061521, 106074399, 106075189.
* Deoxyadenosine <=> Adenine. Deoxyadenosine + Orthophosphate <=> Adenine + 2-Deoxy-D-ribose 1-phosphate (R02557, EC 2.4.2.1). Catalysed by purine-nucleoside phosphorylase: 106050162, 106057906.
* Sulfite <=> Sulfate. Sulfite + Oxygen + H2O <=> Sulfate + Hydrogen peroxide (R00533, EC 1.8.3.1). Catalysed by sulfite oxidase: 106077010.
* Hydrogen sulfide <=> S-Sulfanylglutathione. Hydrogen sulfide + Glutathione + Quinone <=> S-Sulfanylglutathione + Hydroquinone (R11929, EC 1.8.5.8). Catalysed by eukaryotic sulfide quinone oxidoreductase: 106071872.
* S-Sulfanylglutathione <=> Sulfite. S-Sulfanylglutathione + Oxygen + H2O <=> Glutathione + Sulfite (R08678, EC 1.13.11.18). Catalysed by sulfur dioxygenase: 106064347.
* Cob(I)yrinate a,c diamide <=> Adenosyl cobyrinate a,c diamide. Cob(I)yrinate a,c diamide + ATP <=> Adenosyl cobyrinate a,c diamide + Triphosphate (R05220, EC 2.5.1.17). Catalysed by cob(I)alamin adenosyltransferase: 106055861.
* 1-(5'-Phosphoribosyl)-5-amino-4-imidazolecarboxamide <=> 5-Amino-4-imidazolecarboxyamide. 1-(5'-Phosphoribosyl)-5-amino-4-imidazolecarboxamide + Diphosphate <=> 5-Amino-4-imidazolecarboxyamide + 5-Phospho-alpha-D-ribose 1-diphosphate (R04378, EC 2.4.2.7). Catalysed by adenine phosphoribosyltransferase: 106061811.
* Hypoxanthine <=> Deoxyinosine. Deoxyinosine + Orthophosphate <=> Hypoxanthine + 2-Deoxy-D-ribose 1-phosphate (R02748, EC 2.4.2.1). Catalysed by purine-nucleoside phosphorylase: 106050162, 106057906.
* IMP <=> Hypoxanthine. IMP + Diphosphate <=> Hypoxanthine + 5-Phospho-alpha-D-ribose 1-diphosphate (R01132, EC 2.4.2.8). Catalysed by hypoxanthine phosphoribosyltransferase: 106060467.
* IMP <=> GMP. IMP + Ammonia + NADP+ <=> GMP + NADPH + H+ (R01134, EC 1.7.1.7). Catalysed by GMP reductase: 106053256.
* Dimethylallyl diphosphate <=> tRNA containing 6-isopentenyladenosine. Dimethylallyl diphosphate + tRNA adenine <=> Diphosphate + tRNA containing 6-isopentenyladenosine (R01122, EC 2.5.1.75). Catalysed by tRNA dimethylallyltransferase: 106058753.
* 3-Methyl-2-oxobutanoic acid <=> [Dihydrolipoyllysine-residue (2-methylpropanoyl)transferase] S-(2-methylpropanoyl)dihydrolipoyllysine. 3-Methyl-2-oxobutanoic acid + Enzyme N6-(lipoyl)lysine <=> [Dihydrolipoyllysine-residue (2-methylpropanoyl)transferase] S-(2-methylpropanoyl)dihydrolipoyllysine + CO2 (R01701, EC 1.2.4.4). Catalysed by 2-oxoisovalerate dehydrogenase E1 component subunit alpha: 106055402; 2-oxoisovalerate dehydrogenase E1 component subunit beta: 106060408.
* 2-Oxobutanoate <=> 2-(alpha-Hydroxypropyl)thiamine diphosphate. 2-Oxobutanoate + Thiamin diphosphate <=> 2-(alpha-Hydroxypropyl)thiamine diphosphate + CO2 (R10996, EC 1.2.4.4). Catalysed by 2-oxoisovalerate dehydrogenase E1 component subunit alpha: 106055402; 2-oxoisovalerate dehydrogenase E1 component subunit beta: 106060408.
* 2-(alpha-Hydroxypropyl)thiamine diphosphate <=> Enzyme N6-(S-propyldihydrolipoyl)lysine. 2-(alpha-Hydroxypropyl)thiamine diphosphate + Enzyme N6-(lipoyl)lysine <=> Enzyme N6-(S-propyldihydrolipoyl)lysine + Thiamin diphosphate (R10997, EC 1.2.4.4). Catalysed by 2-oxoisovalerate dehydrogenase E1 component subunit alpha: 106055402; 2-oxoisovalerate dehydrogenase E1 component subunit beta: 106060408.
* (S)-3-Methyl-2-oxopentanoic acid <=> [Dihydrolipoyllysine-residue (2-methylpropanoyl)transferase] S-(2-methylbutanoyl)dihydrolipoyllysine. (S)-3-Methyl-2-oxopentanoic acid + Enzyme N6-(lipoyl)lysine <=> [Dihydrolipoyllysine-residue (2-methylpropanoyl)transferase] S-(2-methylbutanoyl)dihydrolipoyllysine + CO2 (R04225, EC 1.2.4.4). Catalysed by 2-oxoisovalerate dehydrogenase E1 component subunit alpha: 106055402; 2-oxoisovalerate dehydrogenase E1 component subunit beta: 106060408.
* (S)-2-Methylbutanoyl-CoA <=> [Dihydrolipoyllysine-residue (2-methylpropanoyl)transferase] S-(2-methylbutanoyl)dihydrolipoyllysine. (S)-2-Methylbutanoyl-CoA + Enzyme N6-(dihydrolipoyl)lysine <=> CoA + [Dihydrolipoyllysine-residue (2-methylpropanoyl)transferase] S-(2-methylbutanoyl)dihydrolipoyllysine (R03174, EC 2.3.1.168). Catalysed by 2-oxoisovalerate dehydrogenase E2 component (dihydrolipoyl transacylase): 106068945.
* D-Fructose <=> D-Fructose 6-phosphate. ATP + D-Fructose <=> ADP + D-Fructose 6-phosphate (R00760, EC 2.7.1.1). Catalysed by hexokinase: 106068567, 106070880.
* D-Fructose <=> D-Fructose 1-phosphate. ATP + D-Fructose <=> ADP + D-Fructose 1-phosphate (R00866, EC 2.7.1.3). Catalysed by ketohexokinase: 106058846, 106067489, 106073367.
* D-Fructose 1-phosphate <=> Glycerone phosphate. D-Fructose 1-phosphate <=> Glycerone phosphate + D-Glyceraldehyde (R02568, EC 4.1.2.13). Catalysed by fructose-bisphosphate aldolase, class I: 106068389, 106068737, 106075140.
* alpha-D-Glucose <=> beta-D-Glucose (R01602, EC 5.1.3.3). Catalysed by aldose 1-epimerase: 106057218, 106057219, 106057241.
* beta-D-Glucose <=> beta-D-Glucose 6-phosphate. ATP + beta-D-Glucose <=> ADP + beta-D-Glucose 6-phosphate (R01600, EC 2.7.1.1). Catalysed by hexokinase: 106068567, 106070880.
* beta-D-Glucose <=> beta-D-Glucose 6-phosphate. beta-D-Glucose + ADP <=> beta-D-Glucose 6-phosphate + AMP (R09086, EC 2.7.1.147). Catalysed by ADP-dependent glucokinase: 106074092.
* alpha-D-Glucose <=> Dextrin. Dextrin + H2O <=> D-Glucose + Dextrin (R01791, EC 3.2.1.3). Catalysed by maltase-glucoamylase: 106063545.
* alpha-D-Glucose 6-phosphate <=> alpha-D-Glucose. alpha-D-Glucose 6-phosphate + H2O <=> alpha-D-Glucose + Orthophosphate (R01788, EC 3.1.3.9). Catalysed by glucose-6-phosphatase: 106070948.
* (Man)1 (Ser/Thr)1 <=> (GlcNAc)1 (Man)1 (Ser/Thr)1. UDP-N-acetyl-D-glucosamine + G13027 <=> UDP + G13026 (R07619, EC 2.4.1.-). Catalysed by beta-1,2-N-acetylglucosaminyltransferase: 106067063.
* CMP <=> Cytidine. CMP + H2O <=> Cytidine + Orthophosphate (R00511, EC 3.1.3.5, 3.1.3.91). Catalysed by 5'-nucleotidase: 106057018, 106073328, 106078667; 5'-nucleotidase: 106053533; 7-methylguanosine nucleotidase: 106060312.
* Cytidine <=> Uridine. Cytidine + H2O <=> Uridine + Ammonia (R01878, EC 3.5.4.5). Catalysed by cytidine deaminase: 106054955.
* Malonate <=> Malonyl-CoA. ATP + Malonate + CoA <=> AMP + Diphosphate + Malonyl-CoA (R12300, EC 6.2.1.76, 6.2.1.-). Catalysed by malonyl-CoA/methylmalonyl-CoA synthetase: 106062106.
* Uracil <=> Pseudouridine 5'-phosphate. Uracil + D-Ribose 5-phosphate <=> Pseudouridine 5'-phosphate + H2O (R01055, EC 4.2.1.70). Catalysed by pseudouridylate synthase / pseudouridine kinase: 106077383.
* CMP <=> Cytidine. ATP + Cytidine <=> ADP + CMP (R00513, EC 2.7.1.48). Catalysed by uridine kinase: 106076920.
* CMP <=> Cytidine. UTP + Cytidine <=> UDP + CMP (R00516). Catalysed by uridine kinase: 106076920.
* CMP <=> Cytidine. GTP + Cytidine <=> GDP + CMP (R00517, EC 2.7.1.48). Catalysed by uridine kinase: 106076920.
* CMP <=> Cytidine. dATP + Cytidine <=> dADP + CMP (R01548). Catalysed by uridine kinase: 106076920.
* CMP <=> Cytidine. dGTP + Cytidine <=> dGDP + CMP (R02091). Catalysed by uridine kinase: 106076920.
* CMP <=> Cytidine. dCTP + Cytidine <=> dCDP + CMP (R02371). Catalysed by uridine kinase: 106076920.
* CMP <=> Cytidine. dUTP + Cytidine <=> dUDP + CMP (R02372). Catalysed by uridine kinase: 106076920.
* CTP <=> CDP. CTP + H2O <=> CDP + Orthophosphate (R00569, EC 3.6.1.5). Catalysed by apyrase: 106068536.
* CDP <=> CMP. ATP + CMP <=> ADP + CDP (R00512, EC 2.7.4.14). Catalysed by UMP-CMP kinase: 106070877.
* CDP <=> CMP. CDP + H2O <=> CMP + Orthophosphate (R00514, EC 3.6.1.5). Catalysed by apyrase: 106068536.
* dCTP <=> dCMP. dCTP + H2O <=> dCMP + Diphosphate (R01668, EC 3.6.1.12). Catalysed by dCTP diphosphatase: 106053030.
* UTP <=> UDP. UTP + H2O <=> UDP + Orthophosphate (R00159, EC 3.6.1.5). Catalysed by apyrase: 106068536.
* dUDP <=> dUMP. ATP + dUMP <=> ADP + dUDP (R02098, EC 2.7.4.9). Catalysed by dTMP kinase: 106077767.
* dUMP <=> dCMP. dCMP + H2O <=> dUMP + Ammonia (R01663, EC 3.5.4.12). Catalysed by dCMP deaminase: 106058421.
* D-Proline <=> 1-Pyrroline-2-carboxylate. D-Proline + Oxygen <=> 1-Pyrroline-2-carboxylate + Hydrogen peroxide (R02894, EC 1.4.3.3). Catalysed by D-amino-acid oxidase: 106062007.
* (S)-2,3,4,5-Tetrahydropyridine-2-carboxylate <=> L-Pipecolate. L-Pipecolate + Oxygen <=> (S)-2,3,4,5-Tetrahydropyridine-2-carboxylate + Hydrogen peroxide (R02204, EC 1.5.3.7). Catalysed by sarcosine oxidase / L-pipecolate oxidase: 106061763, 106061764.
* L-Serine <=> D-Serine (R00589, EC 5.1.1.18). Catalysed by serine racemase: 106054191.
* D-Serine <=> Pyruvate. D-Serine <=> Pyruvate + Ammonia (R00221, EC 4.3.1.18). Catalysed by D-serine ammonia-lyase: 106065980.
* L-Serine <=> Dehydroalanine. L-Serine <=> Dehydroalanine + H2O (R00590, EC 4.3.1.17). Catalysed by L-serine/L-threonine ammonia-lyase: 106067982.
* L-Serine <=> L-Cysteine. L-Serine + Hydrogen sulfide <=> L-Cysteine + H2O (R00891, EC 4.2.1.22). Catalysed by cystathionine beta-synthase: 106072866.
* UDP-N-acetyl-alpha-D-glucosamine <=> Chitin. UDP-N-acetyl-alpha-D-glucosamine + Chitin <=> UDP + Chitin (R02335, EC 2.4.1.16). Catalysed by chitin synthase: 106055968, 106064181, 106066639, 106070518, 106072126, 106074221, 106074351.
* Chitin <=> N-Acetyl-D-glucosamine. Chitin + H2O <=> N-Acetyl-D-glucosamine + Chitin (R01206, EC 3.2.1.14). Catalysed by chitinase: 106050323, 106051476, 106055539, 106056173, 106060026, 106061217, 106064418, 106065433, 106066193, 106068186, 106070191, 106072997, 106073165, 106074543, 106075430, 106077516, 106078566, 106078640, 106079365, 106079370, 106079374, 106079445, 106079450.
* N-Acetyl-D-glucosamine <=> N-Acetyl-D-mannosamine (R01207, EC 5.1.3.8). Catalysed by N-acylglucosamine 2-epimerase: 106080149.
* Chitosan <=> D-Glucosaminide. Chitosan + H2O <=> D-Glucosaminide + Chitosan (R02833, EC 3.2.1.132). Catalysed by chitosanase: 106060432, 106073034.
* Chitin <=> Chitobiose. Chitin + H2O <=> Chitobiose + Chitin (R02334, EC 3.2.1.14). Catalysed by chitinase: 106050323, 106051476, 106055539, 106056173, 106060026, 106061217, 106064418, 106065433, 106066193, 106068186, 106070191, 106072997, 106073165, 106074543, 106075430, 106077516, 106078566, 106078640, 106079365, 106079370, 106079374, 106079445, 106079450.
* Chitobiose <=> N-Acetyl-D-glucosamine. Chitobiose + H2O <=> 2 N-Acetyl-D-glucosamine (R00022, EC 3.2.1.52). Catalysed by hexosaminidase: 106055839, 106055840, 106061658, 106062637, 106064615, 106069853, 106078619, 106078626, 106078628.
* Uroporphyrinogen I <=> Coproporphyrinogen I. Uroporphyrinogen I <=> Coproporphyrinogen I + 4 CO2 (R04972, EC 4.1.1.37). Catalysed by uroporphyrinogen decarboxylase: 106068910.
* Chlorophyllide <=> Chlorophyll a. Chlorophyll a + H2O <=> Chlorophyllide + Phytol (R05618, EC 3.1.1.14). Catalysed by chlorophyllase: 106056471.
* Heme <=> Cytochrome c. Cytochrome c <=> Apocytochrome c + Heme (R02480, EC 4.4.1.17). Catalysed by cytochrome c heme-lyase: 106050571.
* Heme <=> Heme O. Heme + H2O + trans,trans-Farnesyl diphosphate <=> Heme O + Diphosphate (R07411, EC 2.5.1.141). Catalysed by heme o synthase: 106059601.
* Heme O <=> Heme A. Heme O + H2O + 2 Acceptor <=> Heme A + 2 Reduced acceptor (R07412, EC 1.17.99.9). Catalysed by heme a synthase: 106069509.
* Hydroxyproline <=> L-1-Pyrroline-3-hydroxy-5-carboxylate. Hydroxyproline + NAD+ <=> L-1-Pyrroline-3-hydroxy-5-carboxylate + NADH + H+ (R03291, EC 1.5.1.2). Catalysed by pyrroline-5-carboxylate reductase: 106075002.
* Hydroxyproline <=> L-1-Pyrroline-3-hydroxy-5-carboxylate. Hydroxyproline + NADP+ <=> L-1-Pyrroline-3-hydroxy-5-carboxylate + NADPH + H+ (R03293, EC 1.5.1.2). Catalysed by pyrroline-5-carboxylate reductase: 106075002.
* Hydroxyproline <=> L-1-Pyrroline-3-hydroxy-5-carboxylate. Hydroxyproline + Quinone <=> L-1-Pyrroline-3-hydroxy-5-carboxylate + Hydroquinone (R03295, EC 1.5.5.3). Catalysed by hydroxyproline dehydrogenase: 106070289.
* alpha-D-Ribose 1-phosphate <=> D-Ribose 5-phosphate (R01057, EC 5.4.2.2, 5.4.2.7). Catalysed by phosphoglucomutase: 106064351; phosphoglucomutase / phosphopentomutase: 106068484.
* UMP <=> Uridine. UMP + H2O <=> Uridine + Orthophosphate (R00963, EC 3.1.3.5). Catalysed by 5'-nucleotidase: 106057018, 106073328, 106078667; 5'-nucleotidase: 106053533.
* UMP <=> Uridine. UTP + Uridine <=> UDP + UMP (R00967). Catalysed by uridine kinase: 106076920.
* UMP <=> Uridine. GTP + Uridine <=> GDP + UMP (R00968, EC 2.7.1.48). Catalysed by uridine kinase: 106076920.
* UMP <=> Uridine. ITP + Uridine <=> IDP + UMP (R00970). Catalysed by uridine kinase: 106076920.
* UMP <=> Uridine. dGTP + Uridine <=> dGDP + UMP (R01880). Catalysed by uridine kinase: 106076920.
* UMP <=> Uridine. dTTP + Uridine <=> dTDP + UMP (R02097). Catalysed by uridine kinase: 106076920.
* UMP <=> Uridine. dCTP + Uridine <=> dCDP + UMP (R02327). Catalysed by uridine kinase: 106076920.
* UMP <=> Uridine. dUTP + Uridine <=> dUDP + UMP (R02332). Catalysed by uridine kinase: 106076920.
* Riboflavin <=> FMN. FMN + H2O <=> Riboflavin + Orthophosphate (R00548, EC 3.1.3.2). Catalysed by tartrate-resistant acid phosphatase type 5: 106064537; lysosomal acid phosphatase: 106073581.
* Thiamin diphosphate <=> Thiamin monophosphate. Thiamin diphosphate + H2O <=> Thiamin monophosphate + Orthophosphate (R00615, EC 3.6.1.15). Catalysed by nucleoside-triphosphatase: 106053754.
* Thiamin diphosphate <=> Thiamin triphosphate. Thiamin triphosphate + H2O <=> Thiamin diphosphate + Orthophosphate (R00618, EC 3.6.1.28). Catalysed by thiamine-triphosphatase: 106072411.
* Thiamin diphosphate <=> Thiamin triphosphate. Thiamin diphosphate + ADP <=> Thiamin triphosphate + AMP (R11319, EC 2.7.4.3). Catalysed by adenylate kinase: 106058474, 106061869, 106065688.
* 1-Phosphatidyl-D-myo-inositol <=> Inositol 1-phosphate. 1-Phosphatidyl-D-myo-inositol + H2O <=> Inositol 1-phosphate + 1,2-Diacyl-sn-glycerol (R03332, EC 3.1.4.11). Catalysed by phosphatidylinositol phospholipase C, gamma-1: 106062205; phosphatidylinositol phospholipase C, delta: 106074676; phosphatidylinositol phospholipase C, beta: 106058385, 106069940; phosphatidylinositol phospholipase C, gamma-2: 106070801; phosphatidylinositol phospholipase C, epsilon: 106080104.
* Inositol 1-phosphate <=> myo-Inositol. Inositol 1-phosphate + H2O <=> myo-Inositol + Orthophosphate (R01185, EC 3.1.3.25). Catalysed by myo-inositol-1(or 4)-monophosphatase: 106069551.
* myo-Inositol + CDP-diacylglycerol <=> 1-Phosphatidyl-D-myo-inositol. CDP-diacylglycerol + myo-Inositol <=> CMP + 1-Phosphatidyl-D-myo-inositol (R01802, EC 2.7.8.11). Catalysed by CDP-diacylglycerol--inositol 3-phosphatidyltransferase: 106072436.
* 1-Phosphatidyl-D-myo-inositol <=> 1-Phosphatidyl-1D-myo-inositol 3-phosphate. ATP + 1-Phosphatidyl-D-myo-inositol <=> ADP + 1-Phosphatidyl-1D-myo-inositol 3-phosphate (R03362, EC 2.7.1.137, 2.7.1.154). Catalysed by phosphatidylinositol 3-kinase: 106079911; phosphatidylinositol-4-phosphate 3-kinase: 106069895.
* 1-Phosphatidyl-D-myo-inositol <=> 1-Phosphatidyl-1D-myo-inositol 3-phosphate. 1-Phosphatidyl-1D-myo-inositol 3-phosphate + H2O <=> 1-Phosphatidyl-D-myo-inositol + Orthophosphate (R03363, EC 3.1.3.67). Catalysed by phosphatidylinositol-3,4,5-trisphosphate 3-phosphatase and dual-specificity protein phosphatase PTEN: 106074175.
* 1-Phosphatidyl-D-myo-inositol <=> 1-Phosphatidyl-1D-myo-inositol 4-phosphate. 1-Phosphatidyl-1D-myo-inositol 4-phosphate + H2O <=> 1-Phosphatidyl-D-myo-inositol + Orthophosphate (R11680, EC 3.1.3.-). Catalysed by phosphatidylinositol 4-phosphatase: 106069373; phosphatidylinositol 4-phosphatase: 106072723.
* 1-Phosphatidyl-1D-myo-inositol 4-phosphate <=> 1-Phosphatidyl-D-myo-inositol 4,5-bisphosphate. 1-Phosphatidyl-D-myo-inositol 4,5-bisphosphate + H2O <=> 1-Phosphatidyl-1D-myo-inositol 4-phosphate + Orthophosphate (R04404, EC 3.1.3.36). Catalysed by inositol polyphosphate 5-phosphatase INPP5E: 106080069; synaptojanin: 106069556.
* 1-Phosphatidyl-1D-myo-inositol 4-phosphate <=> 1-Phosphatidyl-1D-myo-inositol 3,4-bisphosphate. ATP + 1-Phosphatidyl-1D-myo-inositol 4-phosphate <=> ADP + 1-Phosphatidyl-1D-myo-inositol 3,4-bisphosphate (R05795, EC 2.7.1.154). Catalysed by phosphatidylinositol-4-phosphate 3-kinase: 106069895.
* (GlcN)1 (Ino-P)1 <=> 6-(alpha-D-glucosaminyl)-1D-myo-inositol. G00144 + H2O <=> 6-(alpha-D-glucosaminyl)-1D-myo-inositol + Phosphatidate (R06623, EC 3.1.4.50). Catalysed by glycosylphosphatidylinositol phospholipase D: 106061229.
* (GlcN)1 (Ino(acyl)-P)1 (Man)3 (EtN)1 (P)1 <=> (GlcN)1 (Ino(acyl)-P)1 (Man)4 (EtN)1 (P)1. Dolichyl phosphate D-mannose + G00149 <=> Dolichyl phosphate + G00140 (R07129, EC 2.4.1.-). Catalysed by GPI mannosyltransferase 4: 106071409.
* (GlcN)1 (Ino(acyl)-P)1 (Man)4 (EtN)1 (P)1 <=> (GlcN)1 (Ino(acyl)-P)1 (Man)4 (EtN)2 (P)2. Phosphatidylethanolamine + G00140 <=> 1,2-Diacyl-sn-glycerol + G00141 (R05923, EC 2.7.-.-). Catalysed by GPI ethanolamine phosphate transferase 3 subunit O: 106079727.
* (GlcN)1 (Ino(acyl)-P)1 (Man)4 (EtN)2 (P)2 <=> (GlcN)1 (Ino(acyl)-P)1 (Man)4 (EtN)3 (P)3. Phosphatidylethanolamine + G00141 <=> 1,2-Diacyl-sn-glycerol + G00151 (R05924, EC 2.7.-.-). Catalysed by ethanolamine phosphate transferase 2 subunit G: 106058512.
* 2-Polyprenyl-6-methoxyphenol <=> 2-Polyprenyl-6-methoxy-1,4-benzoquinone. 2-Polyprenyl-6-methoxyphenol + Oxygen <=> 2-Polyprenyl-6-methoxy-1,4-benzoquinone + H2O (R08773, EC 1.14.13.-). Catalysed by 4-hydroxy-3-polyprenylbenzoate 5-hydroxylase / 2-methoxy-6-polyprenylphenol 4-hydroxylase: 106057054.
* 2-Polyprenyl-6-methoxy-1,4-benzoquinone <=> 2-Polyprenyl-3-methyl-6-methoxy-1,4-benzoquinone. 2-Polyprenyl-6-methoxy-1,4-benzoquinone + S-Adenosyl-L-methionine <=> 2-Polyprenyl-3-methyl-6-methoxy-1,4-benzoquinone + S-Adenosyl-L-homocysteine (R08774). Catalysed by 2-methoxy-6-polyprenyl-1,4-benzoquinol methylase: 106056181.
* 2-Polyprenyl-3-methyl-6-methoxy-1,4-benzoquinone <=> 2-Polyprenyl-3-methyl-5-hydroxy-6-methoxy-1,4-benzoquinone. 2-Polyprenyl-3-methyl-6-methoxy-1,4-benzoquinone + Reduced acceptor + Oxygen <=> 2-Polyprenyl-3-methyl-5-hydroxy-6-methoxy-1,4-benzoquinone + Acceptor + H2O (R08775, EC 1.14.13.-). Catalysed by 3-demethoxyubiquinol 3-hydroxylase: 106057461.
* L-Homocysteine <=> L-Methionine. S-Methyl-L-methionine + L-Homocysteine <=> 2 L-Methionine (R11063, EC 2.1.1.10). Catalysed by homocysteine S-methyltransferase: 106071688.
* Sucrose <=> D-Glucose + D-Fructose. Sucrose + H2O <=> D-Fructose + D-Glucose (R00801, EC 3.2.1.20). Catalysed by alpha-glucosidase: 106051155, 106051398; maltase-glucoamylase: 106063545; lysosomal alpha-glucosidase: 106077161.
* Cellulose <=> Cellodextrin. Cellulose + H2O <=> Cellulose + Cellodextrin (R11307, EC 3.2.1.4). Catalysed by endoglucanase: 106054781, 106054797, 106054800, 106054801, 106054802, 106054849.
* Cellodextrin <=> Cellobiose (R11308, EC 3.2.1.4). Catalysed by endoglucanase: 106054781, 106054797, 106054800, 106054801, 106054802, 106054849.
* UDP-glucuronate <=> D-Glucuronate. UDP-glucuronate + H2O <=> UDP + D-Glucuronate (R08615, EC 2.4.1.17). Catalysed by glucuronosyltransferase: 106050234, 106050632, 106050670, 106052559, 106053321, 106054030, 106058445, 106061084, 106062508, 106063962, 106063964, 106068208.
* D-Glucuronolactone <=> D-Glucarate. D-Glucuronolactone + NAD+ + 2 H2O <=> D-Glucarate + NADH + H+ (R02957, EC 1.2.1.3). Catalysed by aldehyde dehydrogenase (NAD+): 106060554, 106073690, 106078329; aldehyde dehydrogenase family 9 member A1: 106072008; aldehyde dehydrogenase family 7 member A1: 106079896.
* L-Arabitol <=> L-Arabinose. L-Arabitol + NAD+ <=> L-Arabinose + NADH + H+ (R01758, EC 1.1.1.21). Catalysed by aldehyde reductase: 106050775.
* L-Arabitol <=> L-Arabinose. L-Arabitol + NADP+ <=> L-Arabinose + NADPH + H+ (R01759, EC 1.1.1.21). Catalysed by aldehyde reductase: 106050775.
* (GlcNAc)3 (Man)3 (Asn)1 <=> (GlcNAc)3 (LFuc)1 (Man)3 (Asn)1. GDP-L-fucose + G00014 <=> GDP + G10770 (R09319, EC 2.4.1.68). Catalysed by glycoprotein 6-alpha-L-fucosyltransferase: 106063909, 106073669.
* (Gal)1 (GlcNAc)3 (LFuc)1 (Man)3 (Asn)1 <=> (Gal)1 (GlcNAc)2 (LFuc)1 (Man)3 (Asn)1. G13057 + H2O <=> N-Acetyl-D-glucosamine + G13058 (R09323, EC 3.2.1.52). Catalysed by hexosaminidase: 106068292, 106068538.
* (Gal)1 (GlcNAc)2 (LFuc)1 (Man)3 (Asn)1 <=> (Gal)1 (GlcNAc)2 (LFuc)2 (Man)3 (Asn)1. GDP-L-fucose + G13058 <=> GDP + G13059 (R09324, EC 2.4.1.-). Catalysed by alpha-1,3-fucosyltransferase: 106058213, 106059114, 106070692, 106076462, 106078656.
* (GlcNAc)4 (Man)3 (Asn)1 <=> (GlcNAc)4 (Man)3 (Xyl)1 (Asn)1. UDP-D-xylose + G00015 <=> UDP + G00179 (R06016, EC 2.4.2.38). Catalysed by glycoprotein 2-beta-D-xylosyltransferase: 106080300.
* Indole-3-acetaldehyde <=> Indole-3-acetate. Indole-3-acetaldehyde + NAD+ + H2O <=> Indole-3-acetate + NADH + H+ (R02678, EC 1.2.1.3). Catalysed by aldehyde dehydrogenase (NAD+): 106060554, 106073690, 106078329; aldehyde dehydrogenase family 9 member A1: 106072008; aldehyde dehydrogenase family 7 member A1: 106079896.
* L-Tryptophan <=> Indolepyruvate. L-Tryptophan + H2O + Oxygen <=> Indolepyruvate + Ammonia + Hydrogen peroxide (R00677, EC 1.4.3.2). Catalysed by L-amino-acid oxidase: 106053389.
* (Indol-3-yl)acetamide <=> Indole-3-acetate. (Indol-3-yl)acetamide + H2O <=> Indole-3-acetate + Ammonia (R03096, EC 3.5.1.4). Catalysed by amidase: 106075967.
* L-Formylkynurenine <=> Formylanthranilate. L-Formylkynurenine + H2O <=> Formylanthranilate + L-Alanine (R03936, EC 3.7.1.3). Catalysed by kynureninase: 106074372.
* Formylanthranilate <=> Anthranilate. Formylanthranilate + H2O <=> Formate + Anthranilate (R00988, EC 3.5.1.9). Catalysed by arylformamidase: 106060173.
* Anthranilate <=> L-Kynurenine. L-Kynurenine + H2O <=> Anthranilate + L-Alanine (R00987, EC 3.7.1.3). Catalysed by kynureninase: 106074372.
* L-Kynurenine <=> 4-(2-Aminophenyl)-2,4-dioxobutanoate. L-Kynurenine + 2-Oxoglutarate <=> 4-(2-Aminophenyl)-2,4-dioxobutanoate + L-Glutamate (R01956, EC 2.6.1.7). Catalysed by kynurenine---oxoglutarate transaminase / cysteine-S-conjugate beta-lyase / glutamine---phenylpyruvate transaminase: 106055518; kynurenine/2-aminoadipate aminotransferase: 106071783.
* 3-Hydroxyanthranilate <=> Cinnavalininate. 2 3-Hydroxyanthranilate + 4 Oxygen <=> Cinnavalininate + 2 Superoxide + 2 Hydrogen peroxide + 2 H+ (R02670, EC 1.11.1.6). Catalysed by catalase: 106069719, 106070987, 106079785.
* Nicotinate D-ribonucleotide <=> Nicotinate. Nicotinate D-ribonucleotide + Diphosphate + ADP + Orthophosphate <=> Nicotinate + 5-Phospho-alpha-D-ribose 1-diphosphate + ATP + H2O + H+ (R01724, EC 6.3.4.21). Catalysed by nicotinate phosphoribosyltransferase: 106058186.
* Nicotinate D-ribonucleotide <=> Deamino-NAD+. Deamino-NAD+ + H2O <=> AMP + Nicotinate D-ribonucleotide (R03004, EC 3.6.1.22). Catalysed by NAD+ diphosphatase: 106053342.
* Nicotinate D-ribonucleotide <=> Nicotinate D-ribonucleoside. Nicotinate D-ribonucleotide + H2O <=> Nicotinate D-ribonucleoside + Orthophosphate (R03346, EC 3.1.3.5). Catalysed by 5'-nucleotidase: 106057018, 106073328, 106078667; 5'-nucleotidase: 106053533.
* Nicotinate D-ribonucleoside <=> Nicotinate. Nicotinate D-ribonucleoside + Orthophosphate <=> Nicotinate + alpha-D-Ribose 1-phosphate + H+ (R02295, EC 2.4.2.1). Catalysed by purine-nucleoside phosphorylase: 106050162, 106057906.
* Nicotinate D-ribonucleotide <=> Nicotinate D-ribonucleoside. Nicotinate D-ribonucleotide + ADP <=> Nicotinate D-ribonucleoside + ATP (R03347, EC 2.7.1.173). Catalysed by nicotinamide/nicotinate riboside kinase: 106069506.
* NAD+ <=> Nicotinamide. NAD+ + H2O <=> Nicotinamide + ADP-ribose (R00102, EC 3.2.2.6). Catalysed by NAD(+) hydrolase SARM1: 106066421.
* NAD+ <=> Nicotinamide. NAD+ + Histone N6-acetyl-L-lysine + H2O <=> Nicotinamide + Histone-L-lysine + O-Acetyl-ADP-ribose + H+ (R10633, EC 2.3.1.286). Catalysed by NAD-dependent protein deacetylase sirtuin 1: 106055258; NAD-dependent protein deacetylase/lipoamidase sirtuin 4: 106074242; NAD-dependent protein deacetylase sirtuin 5: 106061534; NAD-dependent protein deacetylase sirtuin 6: 106060046, 106073429; NAD-dependent protein deacetylase sirtuin 7: 106067692.

The pathway described above: Metabolic pathways - Biomphalaria glabrata (bloodfluke planorb)
KEGG pathway bgt01100
